One subsystem of 59561.26 (emmamglass/ProbioticsAndWomensHealth), a genome-scale metabolic model of Trueperella bernardiae: 13 reactions and 14 genes.
The model file names no subsystems; reactions are grouped by the subsystem or pathway that their identifiers have in BiGG, VMH, KEGG or MetaCyc, so a group may be only a fragment of its pathway.
The model names genes by KEGG entries, such as add:HUW48_09365. These are probably homologs, not this organism's own genes.

reaction | equation | compartment | EC | gene rule | PMID
2-Dehydro-3-Deoxy-D-Pentonate Glycolaldehyde-Lyase (Pyruvate-Forming) | 2-Dehydro-3-deoxy-D-xylonate <-> Pyruvate + Glycolaldehyde | cytosol | 4.1.2.28 | add:HUW48_09365 | -
D-glucuronate aldose-ketose-isomerase | beta-D-Glucuronic acid <-> D-Fructuronate | cytosol | 5.3.1.12 | tpyo:X956_00700 | -
D-Mannonate:NAD+ 5-oxidoreductase | D-Mannonate + NAD <-> NADH + H+ + D-Fructuronate | cytosol | 1.1.1.57 | tpy:CQ11_07925 | -
D-Galacturonate aldose-ketose-isomerase | galacturonate <-> D-Tagaturonate | cytosol | 5.3.1.12 | tpyo:X956_00700 | -
D-Altronate:NAD+ 3-oxidoreductase | D-Altronate + NAD <-> NADH + H+ + D-Tagaturonate | cytosol | 1.1.1.58 | sbu:SpiBuddy_3010 | -
D-Xylonolactone lactonohydrolase | D-Xylonolactone + H2O <-> D-Xylonate + H+ | cytosol | 3.1.1.68 | ccup:BKK81_23070 | -
D-mannonate hydro-lyase | D-Mannonate -> H2O + 2-keto-3-deoxygluconate | cytosol | 4.2.1.8 | asg:FB03_02120 | -
2-Dehydro-3-deoxy-D-gluconate:NAD+ 5-oxidoreductase | NAD + 2-keto-3-deoxygluconate <-> 2,5-Diketo-3-deoxy-D-gluconate + NADH + H+ | cytosol | 1.1.1.125, 1.1.1.127 | cwo:Cwoe_2339 | -
ATP:D-ribulose 5-phosphotransferase | alpha-D-Ribulose + ATP <-> ADP + H+ + D-Ribulose5-phosphate | cytosol | 2.7.1.16 | tpy:CQ11_09080 or lne:FZC33_16580 | -
ATP:L-ribulose 5-phosphotransferase | L-Ribulose + ATP <-> L-ribulose-5-phosphate + ADP + H+ | cytosol | 2.7.1.16 | tpy:CQ11_09080 | -
L-ribulose-5-phosphate 4-epimerase | L-ribulose-5-phosphate <-> D-Xylulose5-phosphate | cytosol | 5.1.3.4 | tpy:CQ11_09085 | -
Xylulokinase | D-Lyxulose + ATP <-> D-Xylulose5-phosphate + ADP + H+ | cytosol | 2.7.1.17 | flh:EJ997_07480 or tpy:CQ11_09090 | -
2,3-cis-polyol(DPN) dehydrogenase (C3-5) | Xylitol + NAD <-> NADH + H+ + D-Lyxulose | cytosol | 1.1.1.9 | tpyo:X956_09100 or flh:EJ997_07470 | -

Genes: add:HUW48_09365, flh:EJ997_07480, tpy:CQ11_09090, tpyo:X956_00700, tpy:CQ11_07925, ccup:BKK81_23070, asg:FB03_02120, sbu:SpiBuddy_3010, tpy:CQ11_09080, lne:FZC33_16580, cwo:Cwoe_2339, tpy:CQ11_09085, tpyo:X956_09100, flh:EJ997_07470

Subsystem: Pentose and glucuronate interconversions